Cardiolipin Biosynthesis CL(i-12:0/19:0/20:0/i-21:0) (SMP0710182)

Organism: Rattus norvegicus
Category: Metabolite Pathway / Metabolic
Propagated by homology from SMP0245460

Description
Cardiolipin (CL) is an important component of the inner mitochondrial membrane where it constitutes about 20% of the total lipid composition. It is essential for the optimal function of numerous enzymes that are involved in mitochondrial energy metabolism (Wikipedia). Cardiolipin biosynthesis occurs mainly in the mitochondria, but there also exists an alternative synthesis route for CDP-diacylglycerol that takes place in the endoplasmic reticulum. This second route may supplement this pathway. All membrane-localized enzymes are coloured dark green in the image. First, dihydroxyacetone phosphate (or glycerone phosphate) from glycolysis is used by the cytosolic enzyme glycerol-3-phosphate dehydrogenase [NAD(+)] to synthesize sn-glycerol 3-phosphate. Second, the mitochondrial outer membrane enzyme glycerol-3-phosphate acyltransferase esterifies an acyl-group to the sn-1 position of sn-glycerol 3-phosphate to form 1-acyl-sn-glycerol 3-phosphate (lysophosphatidic acid or LPA). Third, the enzyme 1-acyl-sn-glycerol-3-phosphate acyltransferase converts LPA into phosphatidic acid (PA or 1,2-diacyl-sn-glycerol 3-phosphate) by esterifying an acyl-group to the sn-2 position of the glycerol backbone. PA is then transferred to the inner mitochondrial membrane to continue cardiolipin synthesis. Fourth, magnesium-dependent phosphatidate cytidylyltransferase catalyzes the conversion of PA into CDP-diacylglycerol. Fifth, CDP-diacylglycerol--glycerol-3-phosphate 3-phosphatidyltransferase synthesizes phosphatidylglycerophosphate (PGP). Sixth, phosphatidylglycerophosphatase and protein-tyrosine phosphatase dephosphorylates PGP to form phosphatidylglycerol (PG). Last, cardiolipin synthase catalyzes the synthesis of cardiolipin by transferring a phosphatidyl group from a second CDP-diacylglycerol to PG. It requires a divalent metal cation cofactor.

References
PMID 15057822, PMID 22673903, PMID 15489334, PMID 15632090